AGORA2 Enterococcus faecalis SF21521: Vitamin B2 metabolism
Organism: Enterococcus faecalis SF21521
6 reactions and 6 genes.

reaction | equation | compartment | EC | gene rule | PMID
FERO: Ferroxidase | 4 Fe2+ + 4 H+ + O2 => 4 Fe3+ + 2 H2O | cytosol | 1.16.3.1 | UMU_RS17325 | -
GTPDPK: GTP diphosphokinase | ATP + GTP => AMP + Guanosine 3-diphosphate 5-triphosphate + H+ | cytosol | 2.7.6.5 | UMU_RS11975 or UMU_RS14815 | -
NTD5_a: 5-Nucleotidase (dTMP) | H2O + NMN => phosphate + N-Ribosylnicotinamide | cytosol | 3.1.3.35, 3.1.3.5, 3.1.3.89 | UMU_RS18195 | -
PMDPHT: pyrimidine phosphatase | 5-Amino-6-(5-phosphoribitylamino)uracil + H2O => 4-(1-D-Ribitylamino)-5-aminouracil + phosphate | cytosol | 3.1.3.- | 1158668.3.793.peg | -
RBFK: Riboflavin Kinase | ATP + Riboflavin => ADP + FMN + H+ | cytosol | 2.7.1.26 | 1158668.3.1041_17_19.peg | -
FMNAT: FMN Adenylyltransferase | ATP + FMN + H+ => FAD + Diphosphate | cytosol | 2.7.7.2 | 1158668.3.1041_17_19.peg | -